# Lysine degradation - Streptococcus iniae SF1
KEGG pathway sik00310
Organism: Streptococcus iniae SF1 (Prokaryotes > Bacteria > Bacilli > Streptococcus)
Derived from the reference map by orthology, which does not show that the pathway is active here.
Class: Metabolism > Amino acid metabolism

Reactions:
- 5-Oxopentanoate <=> Glutarate. 5-Oxopentanoate + NAD+ + H2O <=> Glutarate + NADH + H+ (R02401, EC 1.2.1.20). Catalysed by succinate-semialdehyde dehydrogenase / glutarate-semialdehyde dehydrogenase: K710_0819.
- Glutaryl-CoA => Crotonoyl-CoA. Glutaryl-CoA + Electron-transferring flavoprotein <=> Crotonoyl-CoA + Reduced electron-transferring flavoprotein + CO2 (R02488, EC 1.3.8.6). Catalysed by glutaryl-CoA dehydrogenase: K710_0701.
- Enzyme N6-(dihydrolipoyl)lysine => Enzyme N6-(lipoyl)lysine. Enzyme N6-(dihydrolipoyl)lysine + NAD+ <=> Enzyme N6-(lipoyl)lysine + NADH + H+ (R07618, EC 1.8.1.4). Catalysed by dihydrolipoyl dehydrogenase: K710_0785.
